EMBL GEMs Prevotella bryantii B14: Exchange and demand reactions
Organism: Prevotella bryantii B14
158 reactions.

Boundary reactions, extracellular space, both ways: D-Glucose; H2O; 2',3'-Cyclic AMP; 2',3'-Cyclic CMP; 2',3'-Cyclic GMP; H+; 2-Phosphoglycolate; L-Leucine; 3-Methylbutanoic acid; 3-Oxoadipate; L-alanine-D-glutamate-meso-2,6-diaminoheptanedioate; L-Alanine; Chloride; L-alanine-D-glutamate-meso-2,6-diaminoheptanedioate-D-alanine; L-Arabinose; Alpha-L-Arabinan (3 subunits); L Arabinitol; 4-Aminobutanoate; Acetaldehyde; Acetate; Choline; Phosphate; Adenosine; Inosine; Ammonium; L-Malate; L-Asparagine; L-Cysteine; D-Alanine; L-Glutamine; Glycine; L-Serine; L-Threonine; Allantoin; Cys-Gly; Maltose; Maltotriose; Starch n=1200 repeat units (300 repeat units amylose, 900 repeat units amylopectin, corresponds to potatoe starch); Amylose (n=300 repeat units, alpha-1,4-glc); N-Acetyl-D-glucosamine(anhydrous)N-Acetylmuramic acid; Fe3+; Potassium; L-Proline; Methanol; Butyrate (n-C4:0); Calcium; Choline sulfate; Citrate; Magnesium; Mn2+; Co2+; Zinc; Formate; Oxalate; CO2; Core oligosaccharide lipid A; Cu2+; O2; L-Cystathionine; L-Glutamate; Cytidine; Deoxyadenosine; Deoxyinosine; DAMP; Decanoate (n-C10:0); DCMP; Deoxycytidine; DGMP; Deoxyguanosine; DIMP; D-Serine; DTMP; DUMP; Deoxyuridine; Phosphoethanolamine KDO(2)-lipid (A); D-Galacturonate; Tetradecanoate (n-C14:0); Ethanolamine; Ethanol; H2; Fe2+; Enterochelin; Fe-enterobactin; Fumarate; Sn-Glycero-3-phosphoethanolamine; D-Galactose; Beta D-Galactose; Galactomannan(n=4 repeat units mannose, alpha-1,4 man); Galactomannan (n=600 repeat units mannose, alpha-1,4 man); Galactomannan(n=6 repeat units mannose, alpha-1,4 man); Galactitol; Reduced glutathione; D-Glucuronate; Beta-1,3/1,4-glucan (Barley, n=6, Glc beta1->3,4 Glc); Beta-1,3/1,4-glucan (Barley, n=4, Glc beta1->3,4 Glc); Glycine betaine; Glycolate; Glycogen (n=1500 repeat units) (glc alpha 1,4/6 glc); Glycerol; Guanosine; Oxidized glutathione; Hydrogen peroxide; Guanine; Hydrogen sulfide; Protoheme; 4-Hydroxyphenylacetate; Hypoxanthine; L-Isoleucine; Indole; Myo-Inositol; Isethionate; KDO(2)-lipid IV(A); Alpha L Arabinan; Lactose; L-alanine-L-glutamate; L-Lactate; Laminaribiose; L-Lyxose; Maltoheptaose; Undecaprenyl diphosphate; Nitrogen; NMN; Nitrite; UMP; Nitrate; Uridine; (O16 antigen)x4 core oligosaccharide lipid A; Octanoate (n-C8:0); Phenylacetic acid; Propionate (n-C3:0); L-Prolinylglycine; Pullulan (n=1200 repeat units, alpha-1,4 and alph-1,6 bounds); Pyruvate; Sulfate; L-Valine; Raffinose; Spermidine; L-Rhamnose; Salmochelin-S4-Fe-III; Salmochelin-S4; D-Sorbitol; Sucrose; D-tartrate; Thymidine; Toluene; Trehalose; Undecaprenyl phosphate; Xanthosine; Xylan (12 backbone units, 3 glcur side chain); Xylan (4 backbone units, 1 glcur side chain).

Boundary reactions, extracellular space, both ways: Xylan (8 backbone units, 2 glcur side chain); Xylotriose; D-Xylose; Xylobiose.

Boundary reactions, cytosol, leaves the system: P-Cresol; 5'-deoxyribose; 4-hydroxy-5-methyl-3(2H)-furanone; Siroheme.